Cardiolipin Biosynthesis CL(a-13:0/14:0/14:0/i-15:0) (SMP0230528)

Organism: Homo sapiens
Category: Metabolite Pathway / Metabolic

Description:
Cardiolipin (CL) is an important component of the inner mitochondrial membrane where it constitutes about 20% of the total lipid composition. It is essential for the optimal function of numerous enzymes that are involved in mitochondrial energy metabolism (Wikipedia). Cardiolipin biosynthesis occurs mainly in the mitochondria, but there also exists an alternative synthesis route for CDP-diacylglycerol that takes place in the endoplasmic reticulum. This second route may supplement this pathway. All membrane-localized enzymes are coloured dark green in the image. First, dihydroxyacetone phosphate (or glycerone phosphate) from glycolysis is used by the cytosolic enzyme glycerol-3-phosphate dehydrogenase [NAD(+)] to synthesize sn-glycerol 3-phosphate. Second, the mitochondrial outer membrane enzyme glycerol-3-phosphate acyltransferase esterifies an acyl-group to the sn-1 position of sn-glycerol 3-phosphate to form 1-acyl-sn-glycerol 3-phosphate (lysophosphatidic acid or LPA). Third, the enzyme 1-acyl-sn-glycerol-3-phosphate acyltransferase converts LPA into phosphatidic acid (PA or 1,2-diacyl-sn-glycerol 3-phosphate) by esterifying an acyl-group to the sn-2 position of the glycerol backbone. PA is then transferred to the inner mitochondrial membrane to continue cardiolipin synthesis. Fourth, magnesium-dependent phosphatidate cytidylyltransferase catalyzes the conversion of PA into CDP-diacylglycerol. Fifth, CDP-diacylglycerol--glycerol-3-phosphate 3-phosphatidyltransferase synthesizes phosphatidylglycerophosphate (PGP). Sixth, phosphatidylglycerophosphatase and protein-tyrosine phosphatase dephosphorylates PGP to form phosphatidylglycerol (PG). Last, cardiolipin synthase catalyzes the synthesis of cardiolipin by transferring a phosphatidyl group from a second CDP-diacylglycerol to PG. It requires a divalent metal cation cofactor.

Reactions among these elements:
1. Dihydroxyacetone phosphate + NADH => Glycerol 3-phosphate + NAD; catalyst: Glycerol-3-phosphate dehydrogenase [NAD(+)], cytoplasmic (GPD1)
2. Anteisotridecanoyl-CoA + Glycerol 3-phosphate => Coenzyme A + LysoPA(a-13:0/0:0); catalyst: Glycerol-3-phosphate acyltransferase (GPAM)

Proteins:
Glycerol-3-phosphate dehydrogenase [NAD(+)], cytoplasmic (GPD1, P21695); 1-Acyl-sn-glycerol-3-phosphate acyltransferase epsilon (AGPAT5, Q9NUQ2); Phosphatidate cytidylyltransferase 2 (CDS2, O95674); CDP-diacylglycerol--glycerol-3-phosphate 3-phosphatidyltransferase, mitochondrial (PGS1, Q32NB8); Phosphatidylglycerophosphatase and protein-tyrosine phosphatase 1 (PTPMT1, Q8WUK0); Cardiolipin synthase (CRLS1, Q9UJA2); Glycerol-3-phosphate acyltransferase

Genes in the diagram:
GPAM

Metabolites:
Anteisotridecanoyl-CoA; Coenzyme A; Cytidine monophosphate; Cytidine triphosphate; Dihydroxyacetone phosphate; Glycerol 3-phosphate; Hydrogen Ion; LysoPA(a-13:0/0:0); NAD; NADH; PG(16:0/16:0); Phosphate; Pyrophosphate; Tetradecanoyl-CoA ; Water

References:
PMID 16678169, PMID 21173190, PMID 22409430, PMID 16460752, PMID 24549054, PMID 7772607, PMID 14702039, PMID 17974005